Cardiolipin Biosynthesis CL(a-13:0/17:0/i-18:0/i-20:0) (SMP0664877)

Organism: Rattus norvegicus
Category: Metabolite Pathway / Metabolic
Propagated by homology from SMP0224366

Summary:
Cardiolipin (CL) is an important component of the inner mitochondrial membrane where it constitutes about 20% of the total lipid composition. It is essential for the optimal function of numerous enzymes that are involved in mitochondrial energy metabolism (Wikipedia). Cardiolipin biosynthesis occurs mainly in the mitochondria, but there also exists an alternative synthesis route for CDP-diacylglycerol that takes place in the endoplasmic reticulum. This second route may supplement this pathway. All membrane-localized enzymes are coloured dark green in the image. First, dihydroxyacetone phosphate (or glycerone phosphate) from glycolysis is used by the cytosolic enzyme glycerol-3-phosphate dehydrogenase [NAD(+)] to synthesize sn-glycerol 3-phosphate. Second, the mitochondrial outer membrane enzyme glycerol-3-phosphate acyltransferase esterifies an acyl-group to the sn-1 position of sn-glycerol 3-phosphate to form 1-acyl-sn-glycerol 3-phosphate (lysophosphatidic acid or LPA). Third, the enzyme 1-acyl-sn-glycerol-3-phosphate acyltransferase converts LPA into phosphatidic acid (PA or 1,2-diacyl-sn-glycerol 3-phosphate) by esterifying an acyl-group to the sn-2 position of the glycerol backbone. PA is then transferred to the inner mitochondrial membrane to continue cardiolipin synthesis. Fourth, magnesium-dependent phosphatidate cytidylyltransferase catalyzes the conversion of PA into CDP-diacylglycerol. Fifth, CDP-diacylglycerol--glycerol-3-phosphate 3-phosphatidyltransferase synthesizes phosphatidylglycerophosphate (PGP). Sixth, phosphatidylglycerophosphatase and protein-tyrosine phosphatase dephosphorylates PGP to form phosphatidylglycerol (PG). Last, cardiolipin synthase catalyzes the synthesis of cardiolipin by transferring a phosphatidyl group from a second CDP-diacylglycerol to PG. It requires a divalent metal cation cofactor.

References:
PMID 15057822, PMID 22673903, PMID 15489334, PMID 15632090